One subsystem of AGORA2 Escherichia coli KTE41, a genome-scale metabolic model of Escherichia coli KTE41, version 2.01: 11 reactions and 13 genes.

- Acetoacetate + ATP + Coenzyme A -> Acetoacetyl-CoA + AMP + Diphosphate in the cytosol. Acetoacetyl Coenzyme A:Acetate Coa-Transferase (EC 6.2.1.16), encoded by unknown gene and WGC_RS11235.
- Succinyl-CoA <-> (R)-methylmalonyl-CoA(5-) in the cytosol. Methylmalonyl-CoA mutase (EC 5.4.99.2), encoded by WGC_RS05945.
- 2-Oxobutanoate + Coenzyme A -> Formate + Propanoyl-CoA in the cytosol. 2-Oxobutanoate formate lyase (EC 2.3.1.54), encoded by (WGC_RS16235 or WGC_RS04905 or WGC_RS00280) or WGC_RS04905.
- Water + Oxaloacetate + Propanoyl-CoA -> 2-methylcitrate(3-) + Coenzyme A + proton in the cytosol. 2-Methylcitrate Synthase (EC 2.3.3.5), encoded by WGC_RS18535.
- 2-methylcitrate(3-) -> (Z)-but-2-ene-1,2,3-tricarboxylate + Water in the cytosol. 2-methylcitrate dehydratase (EC 4.2.1.79), encoded by WGC_RS18530.
- (Z)-but-2-ene-1,2,3-tricarboxylate + Water -> (2S,3R)-3-hydroxybutane-1,2,3-tricarboxylate in the cytosol. 2-methylisocitrate dehydratase (EC 4.2.1.99), no gene assigned.
- (2S,3R)-3-hydroxybutane-1,2,3-tricarboxylate <-> Pyruvate + Succinate in the cytosol. methylisocitrate lyase (EC 4.1.3.30), encoded by WGC_RS18540.
- hydrogenphosphate + Propanoyl-CoA -> Coenzyme A + Propanoyl phosphate in the cytosol. Phosphate acetyltransferase (EC 2.3.1.8), encoded by WGC_RS08790.
- ADP + Propanoyl phosphate <-> ATP + Propionate in the cytosol. Propionate kinase (EC 2.7.2.1), encoded by (WGC_RS08795 or WGC_RS04900) or WGC_RS04900.
- ATP + Coenzyme A + Propionate -> ADP + hydrogenphosphate + Propanoyl-CoA in the cytosol. Acetate Coenzyme A Ligase (ADP-Forming) (EC 6.2.1.13), encoded by WGC_RS18525 and WGC_RS22460.
- ATP + Coenzyme A + Propionate -> AMP + Propanoyl-CoA + Diphosphate in the cytosol. Acetyl Coenzyme A Synthase (Propionate) (EC 6.2.1.17), encoded by WGC_RS18525.

Subsystem: Propanoate metabolism